Enterobacter-Hormaechei (paromita98/RECONSTRUCTION-OF-GENOME-SCALE-METABOLIC-MODEL): fatty acid beta-oxidation III (unsaturated, odd number)
Organism: Enterobacter hormaechei
5 reactions and 2 genes.

1. 3-cis-Dodecenoyl-CoA delta3-cis-delta2-trans-isomerase, EC 5.3.3.8
   (3Z)-Dodecenoyl-CoA <=> H+ + (2E)-Dodecenoyl-CoA  (cytosol)
   Genes: NZ_CP035385_1_3338516_3336381 or NZ_CP035385_1_4609742_4611928

2. cis,cis-3,6-Dodecadienoyl-CoA delta3-cis-delta2-trans-isomerase, EC 5.3.3.8
   cis,cis-3,6-Dodecadienoyl-CoA <=> trans,cis-Lauro-2,6-dienoyl-CoA  (cytosol)
   Genes: NZ_CP035385_1_3338516_3336381 or NZ_CP035385_1_4609742_4611928

3. hexadecenoyl-coa cis-trans isomerization, EC 5.3.3.8
   Hexadecenoyl-CoA => H+ + (2E)-Hexadecenoyl-CoA  (cytosol)
   Genes: NZ_CP035385_1_3338516_3336381 or NZ_CP035385_1_4609742_4611928

4. Octadecenoyl-coa cis-trans isomerization, EC 5.3.3.8
   Octadecenoyl-CoA => (2E)-Octadecenoyl-CoA  (cytosol)
   Genes: NZ_CP035385_1_3338516_3336381 or NZ_CP035385_1_4609742_4611928

5. tetradecenoyl-coa cis-trans isomerization, EC 5.3.3.8
   Tetradecenoyl-CoA => H+ + (2E)-Tetradecenoyl-CoA  (cytosol)
   Genes: NZ_CP035385_1_3338516_3336381 or NZ_CP035385_1_4609742_4611928

Genes: NZ_CP035385_1_3338516_3336381, NZ_CP035385_1_4609742_4611928